Cardiolipin Biosynthesis CL(16:0/16:1(11Z)/18:0/18:0) (SMP0011632, PW012490)

Organism: Saccharomyces cerevisiae
Category: Metabolic

Reactions
1. Hydrogen Ion + Glycerone phosphate + NADPH => NADP + Glycerol 3-phosphate
2. (2E)-Hexadecenoyl-CoA + Glycerol 3-phosphate => Coenzyme A + 1-palmitoylglycerol 3-phosphate; catalysed by Glycerol-3-phosphate O-acyltransferase (GPT2, SCT1)
3. Palmityl-CoA + 1-palmitoylglycerol 3-phosphate => Coenzyme A + PA(16:0/16:1(11Z)); catalysed by oleoyl-CoA: lysophosphatidate acyltransferase (LOA1, ALE1, TGL4, SLC1, TGL5)
4. Transport: PA(16:0/16:1(11Z)) [Mitochondrial Outer Membrane] => PA(16:0/16:1(11Z)) [Inner Membrane]; transporter: Ups1/Mdm35p heterodimer (UPS1, MDM35)
5. Transport: PA(16:0/16:1(11Z)) [Endoplasmic Reticulum] => PA(16:0/16:1(11Z)) [Mitochondrial Outer Membrane]; transporter: ERMES COMPLEX (MMM1, MDM12, MDM10, MDM34)
6. Cytidine triphosphate + PA(16:0/16:1(11Z)) + Hydrogen Ion => CDP-DG(16:0/16:1(11Z)) + Pyrophosphate; catalysed by Phosphatidate cytidylyltransferase (CDS1, TAM41); EC 2.7.7.41
7. CDP-DG(16:0/16:1(11Z)) + Glycerol 3-phosphate => Cytidine monophosphate + Hydrogen Ion + PGP(16:0/16:1(11Z)); catalysed by CDP-diacylglycerol--glycerol-3-phosphate 3-phosphatidyltransferase (PGS1); EC 2.7.8.5
8. Water + PGP(16:0/16:1(11Z)) => PG(16:0/16:1(11Z)) + Phosphate; catalysed by Phosphatidylglycerophosphatase GEP4, mitochondrial (GEP4); EC 3.1.3.27
9. PG(16:0/16:1(11Z)) + CDP-DG(18:0/18:0) => Cytidine monophosphate + CL(16:0/16:1(11Z)/18:0/18:0) + Hydrogen Ion; catalysed by Cardiolipin synthase (CMP-forming) (CRD1); EC 2.7.8.41
10. CL(16:0/16:1(11Z)/18:0/18:0) => CL(16:0/16:1(11Z)/18:0/18:0) (the change is not specified)
11. CL(16:0/16:1(11Z)/18:0/18:0) => 1-MLCL(0:0/16:0/16:0/16:0); catalysed by lipase Cldp1 (CENPK1137D_3078)
12. 1-MLCL(0:0/16:0/16:0/16:0) => 2-MLCL(16:0/16:0/16:0/0:0)
13. 2-MLCL(16:0/16:0/16:0/0:0) => 2-MLCL(16:0/16:0/16:0/0:0) (the change is not specified)
14. 2-MLCL(16:0/16:0/16:0/0:0) => CL(16:0/16:1(11Z)/18:0/18:0); catalysed by transacylase Taz1p (CENPK1137D_1833)

Proteins
Glycerol-3-phosphate O-acyltransferase 2 (GPT2, P36148); Glycerol-3-phosphate O-acyltransferase 1 (SCT1, P32784); acyl-CoA:lyso-phospholipid acyltransferase (ALE1, Q08548); Probable 1-acyl-sn-glycerol-3-phosphate acyltransferase (SLC1, P33333); Lipase 4 (TGL4, P36165); Lysophosphatidic acid:oleoyl-CoA acyltransferase 1 (LOA1, Q06508); Lipase 5 (TGL5, Q12043); CDP-diacylglycerol--glycerol-3-phosphate 3-phosphatidyltransferase (PGS1, P25578); Phosphatidate cytidylyltransferase, mitochondrial (TAM41, P53230); Phosphatidylglycerophosphatase GEP4, mitochondrial (GEP4, P38812); Protein UPS1, mitochondrial (UPS1, Q05776); Mitochondrial distribution and morphology protein 34 (MDM34, P53083); Phosphatidate cytidylyltransferase (CDS1, P38221); Mitochondrial distribution and morphology protein 35 (MDM35, O60200); Maintenance of mitochondrial morphology protein 1 (MMM1, P41800); Mitochondrial distribution and morphology protein 10 (MDM10, P18409); Mitochondrial distribution and morphology protein 12 (MDM12, Q92328); Cardiolipin synthase (CMP-forming) (CRD1, Q07560); lipase Cldp1 (CENPK1137D_3078, N1P9W4); transacylase Taz1p (CENPK1137D_1833, N1NWI7)

Metabolites
(2E)-Hexadecenoyl-CoA; 1-MLCL(0:0/16:0/16:0/16:0); 1-palmitoylglycerol 3-phosphate; 2-MLCL(16:0/16:0/16:0/0:0); CDP-DG(16:0/16:1(11Z)); CDP-DG(18:0/18:0); CL(16:0/16:1(11Z)/18:0/18:0); Coenzyme A; Cytidine monophosphate; Cytidine triphosphate; Glycerol 3-phosphate; Glycerone phosphate; Hydrogen Ion; NADP; NADPH; PA(16:0/16:1(11Z)); PG(16:0/16:1(11Z)); PGP(16:0/16:1(11Z)); Palmityl-CoA; Phosphate; Pyrophosphate; Water

Description
The biosynthesis of cardiolipin (CL) begins in the endoplasmic reticulum. Glycerone phosphate interacts with an NADPH resulting in the release of NADP and glycerol 3-phosphate. Glycerol 3-phosphate reacts with glycerol-3-phosphate O-acyltransferase resulting in the release of 1-acyl-sn-glycerol 3-phosphate (lysophosphatidic acid or LysoPA). The resulting compound reacts with an acyl-CoA via lysophosphatidate acyltransferase, resulting in the release of a phosphatidic acid (PA or 1,2-diacyl-sn-glycerol 3-phosphate). Phosphatidic acid is transported to the mitochondrial outer membrane. Once in, it gets transported into the mitochondrial inner membrane. The phosphatidic acid reacts with cytidine triphosphate through a phosphatidate cytidyltransferase resulting in the release of a CDP-diacylglycerol (CDP-DG). The resulting compound reacts with a glycerol 3-phosphate through a CDP-diacylglycerol-glycerol-3-phosphate 3-phosphatidyltransferase resulting in the release of cytidine monophosphate and phosphatidylglycerophosphate (PGP). PGP reacts with phosphatidylglycerophosphatase GEP4 resulting in the release of phosphatidylglycerol (PG). PG reacts with a CDP-DG through a cardiolipin synthase resulting in the release of CL and cytidine monophosphate. Cardiolipin remodelling begins with the removal of an acyl chain to form 1-monolysocardiolipin (1-MLCL) via the lipase Cld1p. This is followed by the enzyme Taz1p transferring an acyl chain from a phospholipid (e.g. phosphatidylcholine) to reform cardiolipin.

References
PMID 24184646